A KEGG organism pathway
Organism: Helicobacter pylori 51 (Prokaryotes > Bacteria > Campylobacterota > Helicobacter)
Projected from a reference pathway through KEGG orthologs, so not all of it need apply to this organism.

[Reactions]
* Phenylpyruvate <=> L-Phenylalanine. L-Phenylalanine + 2-Oxoglutarate <=> Phenylpyruvate + L-Glutamate (R00694, EC 2.6.1.1). Catalysed by aspartate aminotransferase: aspB (KHP_0651).
* D-Phenylalanine => Phenylpyruvate. D-Phenylalanine + H2O + Quinone <=> Phenylpyruvate + Ammonia + Hydroquinone (R01374, EC 1.4.5.1). Catalysed by D-amino-acid dehydrogenase: dadA (KHP_0881).
* 2-Phenylacetamide => Phenylacetic acid. 2-Phenylacetamide + H2O <=> Phenylacetic acid + Ammonia (R02540, EC 3.5.1.4). Catalysed by amidase: amiE (KHP_0291).

Name of this pathway: Phenylalanine metabolism - Helicobacter pylori 51
KEGG pathway hpd00360
Class: Metabolism > Amino acid metabolism
